Arginine and proline metabolism in Escherichia coli KTE163
Subsystem of AGORA2 Escherichia coli KTE163, a genome-scale metabolic model of Escherichia coli KTE163, version 2.01. It holds 44 reactions and 63 genes.

- 1-Pyrroline-4-hydroxy-2-carboxylate + H2O + H+ <-> 2,5-Dioxopentanoate + Ammonium in the cytosol. 1-Pyrroline-4-hydroxy-2-carboxylate aminohydrolase (decyclizing) (EC 3.5.4.22), encoded by WKG_RS20875.
- 5-Deoxyadenosine + H2O -> 5-deoxyribose + Adenine in the cytosol. 5-deoxyadenosine nuclosidase, no gene assigned.
- trans-Aconitate + S-Adenosyl-L-methionine -> E-3-carboxy-2-pentenedioate 6-methyl ester + S-Adenosyl-L-homocysteine in the cytosol. Trans-aconitate methyltransferase (EC 2.1.1.144), encoded by WKG_RS15240 or WP_001286581.1.
- S-Adenosyl-L-methionine + [Myeline basic protein] L-arginine <-> S-Adenosyl-L-homocysteine + H+ + [Myeline basic protein] N(omega)-methyl-L-arginine in the cytosol. S-Adenosyl-L-methionine:[myelin-basic-protein]-arginine N-omega methyltransferase, encoded by WP_000095999.1.
- N(2)-acetyl-L-ornithine + 2-Oxoglutarate <-> 2-acetamido-5-oxopentanoate + L-glutamate in the cytosol. acetylornithine transaminase (EC 2.6.1.11), encoded by 1169396.3.4384_7.peg.
- ATP + L-glutamate -> ADP + L-Glutamate 5-phosphate in the cytosol. glutamate 5-kinase (EC 2.7.2.11), encoded by 1169396.3.296.peg.
- L-Glutamate 5-phosphate + H+ + NADPH <-> L-Glutamate 5-semialdehyde + NADP+ + phosphate in the cytosol. Glutamate-5-semialdehyde dehydrogenase, reversible (EC 1.2.1.41), encoded by 1169396.3.297.peg.
- N(2)-acetyl-L-ornithine + L-glutamate <-> N-acetyl-L-glutamate(2-) + Ornithine in the cytosol. ornithine transacetylase (EC 2.3.1.35), encoded by 1169396.3.4383_17.peg.
- N-acetyl-L-glutamate(2-) + ATP -> N-acetyl-L-gamma-glutamyl phosphate(3-) + ADP in the cytosol. acetylglutamate kinase (EC 2.7.2.8), encoded by (WKG_RS02365 or WP_001295507.1) or (WP_001295507.1 or WKG_RS02365).
- 4-Aminobutanoate + L-arginine <-> 4-Guanidinobutanoate + Ornithine in the cytosol. L-Arginine:glycine amidinotransferase, encoded by WKG_RS18735 or WKG_RS02425 or WKG_RS09905 or WKG_RS22970.
- 4-Guanidinobutanoate + H2O <-> 4-Aminobutanoate + Urea in the cytosol. 4-Guanidinobutanoate amidinohydrolase, encoded by WP_001299008.1 or WKG_RS21585.
- S-Adenosyl-L-methionine + H+ -> S-Adenosylmethioninamine + CO2 in the cytosol. Adenosylmethionine Decarboxylase (EC 4.1.1.50), encoded by WKG_RS22455.
- Allophanate + H2O + 3 H+ -> 2 CO2 + 2 Ammonium in the cytosol. allophanate hydrolase (EC 3.5.1.54), encoded by WKG_RS19305 and WKG_RS19300.
- 4-Guanidinobutanamide + H2O -> 4-Guanidinobutanoate + Ammonium in the cytosol. amidase (EC 3.5.1.4), encoded by WKG_RS21890.
- H2O + 2-Phenylacetamide -> Ammonium + phenylacetate in the cytosol. amidase (EC 3.5.1.4), encoded by WKG_RS21890.
- Acetamide + H2O -> Acetate + Ammonium in the cytosol. amidase (EC 3.5.1.4), encoded by WKG_RS21890.
- Acrylamide + H2O -> acrylate + Ammonium in the cytosol. amidase (EC 3.5.1.4), encoded by WKG_RS21890.
- L-arginine + H+ -> agmatinium(2+) + CO2 in the cytosol. arginine decarboxylase (EC 4.1.1.19), encoded by WKG_RS01535 or WKG_RS07555 or (WP_001295380.1 or WP_000978682.1).
- agmatinium(2+) + H2O -> Putrescine + Urea in the cytosol. agmatinase (EC 3.5.3.11), encoded by WP_000105566.1 or WKG_RS07565.
- Putrescine + Spermidine <-> trimethylenediaminium + Homospermidine in the cytosol. Spermidine:putrescine 4-aminobutyltransferase, encoded by WP_001297633.1 or WKG_RS02455.
- 2 Putrescine <-> Homospermidine + Ammonium in the cytosol. Putrescine:putrescine 4-aminobutyltransferase (ammonia-forming), encoded by WKG_RS02455 or WP_001297633.1.
- 2-Oxoglutarate + Putrescine -> 4-Aminobutanal + L-glutamate in the cytosol. Putrescine Transaminase (EC 2.6.1.29), encoded by WP_001297164.1 or WKG_RS06770.
- L-arginine <-> D-arginine in the cytosol. Arginine racemase, encoded by WKG_RS02910 or WKG_RS10390.
- L-arginine + Succinyl-CoA -> CoA + H+ + N2-Succinyl-L-arginine in the cytosol. Arginine succinyltransferase (EC 2.3.1.109), encoded by WKG_RS13495 or WP_000989414.1.
- 2 H2O + 2 H+ + N2-Succinyl-L-arginine -> CO2 + 2 Ammonium + N2-Succinyl-L-ornithine in the cytosol. Succinylarginine dihydrolase (EC 2.6.1.69), encoded by WP_000995005.1 or WKG_RS13505.
- 2-Oxoglutarate + N2-Succinyl-L-ornithine -> L-glutamate + N2-Succinyl-L-glutamate 5-semialdehyde in the cytosol. Succinylornithine transaminase (EC 2.6.1.81), encoded by WKG_RS13490.
- H2O + NAD+ + N2-Succinyl-L-glutamate 5-semialdehyde -> 2 H+ + NADH + N2-Succinyl-L-glutamate in the cytosol. Succinylglutamic semialdehyde dehydrogenase (EC 1.2.1.71), encoded by WKG_RS13500.
- H2O + N2-Succinyl-L-glutamate -> L-glutamate + Succinate in the cytosol. Succinylglutamate desuccinylase (EC 3.5.1.96), encoded by (WP_000368492.1 or WKG_RS13510) or (WP_000368492.1 or WKG_RS13510).
- ATP + CO2 + Ammonium -> ADP + Carbamoyl phosphate + 2 H+ in the cytosol. Carbamate kinase, encoded by WKG_RS21645 or WP_000661649.1 or WKG_RS20380 or WP_000855388.1.
- N(2)-acetyl-L-ornithine + Carbamoyl phosphate -> N-Acetyl-L-citrulline + phosphate in the cytosol. N-acetylornithine carbamoyltransferase (EC 2.1.3.9), encoded by WKG_RS09900 or WKG_RS07575 or WP_000087298.1 or WP_000098614.1.
- creatinine + H2O + H+ <-> N-Methylhydantoin + Ammonium in the cytosol. Creatinine iminohydrolase, encoded by WKG_RS16520 or WP_001176295.1.
- 2-Oxoglutarate + erythro-4-hydroxy-L-glutamate(1-) -> 4-hydroxy-2-oxoglutarate(2-) + L-glutamate in the cytosol. L-Erythro-4-Hydroxyglutamate:2-Oxoglutarate Aminotransferase (EC 2.6.1.1), encoded by WKG_RS18210.
- 4-hydroxy-2-oxoglutarate(2-) <-> glyoxylate + Pyruvate in the cytosol. 2-dehydro-3-deoxy-phosphogluconate aldolase (EC 4.1.2.14), encoded by (WKG_RS12985 and WKG_RS12985) or WKG_RS12985.
- gamma-glutamyl-gamma-butyraldehyde + H2O + NADP+ <-> gamma-glutamyl-gamma aminobutyric acid + 2 H+ + NADPH in the cytosol. gamma-glutamyl-gamma aminobutyric acid dehydrogenase (EC 1.2.1.-), encoded by WKG_RS16395 or (WP_000799956.1 or WP_001289162.1 or WKG_RS05040).
- gamma-glutamyl-gamma-butyraldehyde + H2O + NAD+ <-> gamma-glutamyl-gamma aminobutyric acid + 2 H+ + NADH in the cytosol. Gamma-glutamyl-gamma aminobutyric acid dehydrogenase, NAD (EC 1.2.1.-), encoded by WKG_RS16395 or (WKG_RS05040 or WP_001289162.1 or WP_000799956.1).
- 5-Methylthioadenosine + H2O -> 5-Methylthio-D-ribose + Adenine in the cytosol. methylthioadenosine nucleosidase (EC 3.2.2.16), encoded by WKG_RS22260 and WKG_RS22260.
- NADP+ + L-proline <-> 1-Pyrroline-5-carboxylate + 2 H+ + NADPH in the cytosol. L-ProlineNADP+ 5-oxidoreductase (EC 1.5.1.2), encoded by WP_001295331.1 or WKG_RS21005.
- NAD+ + L-proline -> 1-Pyrroline-5-carboxylate + 2 H+ + NADH in the cytosol. L-ProlineNAD+ 5-Oxidoreductase (EC 1.5.1.2, 1.5.99.8), encoded by WKG_RS21005 or WP_001295331.1.
- FAD + L-proline -> 1-Pyrroline-5-carboxylate + FADH2 + H+ in the cytosol. Proline Dehydrogenase (EC 1.5.-.-, 1.5.99.8), encoded by WKG_RS17730.
- trans-4-hydroxy-L-proline + FAD <-> L-1-Pyrroline-3-hydroxy-5-carboxylate + FADH2 + H+ in the cytosol. Proline dehydrogenase (trans-4-Hydroxy-L-proline) (EC 1.5.99.8), encoded by WKG_RS17730.
- Glutathionylspermidine + H2O -> Reduced glutathione + Spermidine in the cytosol. Glutathionylspermidine amidase (EC 3.5.1.78), encoded by WKG_RS07195.
- ATP + Reduced glutathione + Spermidine -> ADP + Glutathionylspermidine + H+ + phosphate in the cytosol. Glutathionylspermidine synthetase (EC 6.3.1.8), encoded by WKG_RS07195.
- Acetyl-CoA + Spermidine -> N(1)-acetylspermidinium(2+) + CoA + H+ in the cytosol. Spermidine acetyltransferase (EC 2.3.1.57), encoded by WP_001138581.1 or WKG_RS14315.
- Acetyl-CoA + Spermidine -> CoA + H+ + N(8)-acetylspermidinium(2+) in the cytosol. Spermidine acetyltransferase (N8) (EC 2.3.1.57, 2.6.1.29), encoded by WKG_RS14315 or WP_001138581.1.